Vitamin B12 metabolism in Escherichia coli 2862600
Subsystem of AGORA2 Escherichia coli 2862600, a genome-scale metabolic model of Escherichia coli 2862600, version 2.01. It holds 21 reactions and 14 genes.

- adenosyl-cobyric acid + 1-Aminopropan-2-ol <=> Adenosyl cobinamide + H2O in the cytosol. adenosylcobinamide amidohydrolase (EC 3.5.1.90), encoded by WP_001300506.1.
- Adenosyl cobinamide + ATP => Adenosyl cobinamide phosphate + ADP + H+ in the cytosol. Adenosyl cobinamide kinase (EC 2.7.1.156), encoded by EC2862600_RS11850 or (EC2862600_RS01490 or WP_001399881.1).
- Adenosyl cobinamide phosphate + GTP + H+ => Adenosine-GDP-cobinamide + Diphosphate in the cytosol. Adenosyl cobinamide phosphate guanyltransferase (EC 2.7.1.156), encoded by 1116024.3.2325_35.peg.
- Adenosine-GDP-cobinamide + N1-(alpha-D-ribosyl)-5,6-dimethylbenzimidazole => Adenosylcobalamin + GMP + H+ in the cytosol. Adenosylcobalamin 5-phosphate synthase (EC 3.1.3.73), encoded by 1116024.3.2324_37.peg.
- ATP + Cob(I)alamin + H+ <=> Adenosylcobalamin + triphosphate(5-) in the cytosol. cob(I)alamin adenosyltransferase (EC 2.5.1.17), no gene assigned.
- ATP + Cobinamide + H+ <=> Adenosyl cobinamide + triphosphate(5-) in the cytosol. Cobinamide adenyltransferase (EC 2.5.1.17), encoded by EC2862600_RS08180.
- Adenosyl cobinamide + GTP => Adenosyl cobinamide phosphate + GDP + H+ in the cytosol. Adenosyl cobinamide kinase (GTP) (EC 2.7.1.156), encoded by EC2862600_RS11850 or (EC2862600_RS01490 or WP_001399881.1).
- adenosyl-cobyric acid + 1-Aminopropan-2-ol + ATP => Adenosyl cobinamide + ADP + H+ + phosphate in the cytosol. adenosylcobinamide-phosphate synthase (EC 6.3.1.10), encoded by 1116024.3.1417.peg.
- adenosyl-cobyric acid + D-1-Aminopropan-2-ol O-phosphate + ATP => Adenosyl cobinamide phosphate + ADP + H+ + phosphate in the cytosol. adenosylcobinamide-phosphate synthase (EC 6.3.1.10), encoded by 1116024.3.1417.peg.
- S-Adenosyl-L-methionine + cobalt-precorrin 4 => S-Adenosyl-L-homocysteine + cobalt-precorrin 5 + H+ in the cytosol. precorrin-4 C11-methyltransferase (EC 2.1.1.133), no gene assigned.
- S-Adenosyl-L-methionine + Precorrin 1 <=> S-Adenosyl-L-homocysteine + dihydrosirohydrochlorin in the cytosol. S adenosyl L methionine precorrin 1 C methyltransferase, encoded by EC2862600_RS19770.
- S-Adenosyl-L-methionine + Uroporphyrinogen III <=> S-Adenosyl-L-homocysteine + H+ + Precorrin 1 in the cytosol. S adenosyl L methionine uroporphyrinogen III C methyltransferase, encoded by EC2862600_RS19770.
- dihydrosirohydrochlorin + NAD+ => H+ + NADH + sirohydrochlorin in the cytosol. sirohydrochlorin dehydrogenase (NAD) (EC 1.3.1.76, 2.1.1.107), encoded by 1116024.3.3899_1.peg or 1116024.3.3899_1.peg.
- Fe2+ + sirohydrochlorin => 3 H+ + Siroheme in the cytosol. sirohydrochlorin ferrochelatase (EC 2.1.1.107, 1.3.1.76, 4.99.1.4), encoded by EC2862600_RS19770.
- S-Adenosyl-L-methionine + cobalt-precorrin 5 + H2O => Acetaldehyde + S-Adenosyl-L-homocysteine + cobalt-precorrin 6 + H+ in the cytosol. precorrin-5 C1-methyltransferase (EC 2.1.1.-), no gene assigned.
- 2 S-Adenosyl-L-methionine + Coproporphyrinogen III => 2 CO2 + 2 5-Deoxyadenosine + 2 L-methionine + Protoporphyrinogen IX in the cytosol. Oxygen Independent coproporphyrinogen-III oxidase (EC 1.3.99.22), encoded by EC2862600_RS22570.
- 3 Fumarate + Protoporphyrinogen IX => Protoporphyrin + 3 Succinate in the cytosol. protoporphyrinogen oxidase (anaerobic) (EC 1.3.3.4), encoded by EC2862600_RS22495.
- 2 Cob(II)yrinate a,c diamide + NADH => 2 Cob(I)yrinate a,c diamide + H+ + NAD+ in the cytosol. cob(II)yrinic acid a,c-diamide reductase (EC 1.16.8.1), no gene assigned.
- ATP + Cob(I)yrinate a,c diamide + H+ => Adenosyl cobyrinate diamide + triphosphate(5-) in the cytosol. cob(I)yrinic acid a,c-diamide adenosyltransferase (EC 2.5.1.17), encoded by 1116024.3.1606_29.peg.
- ATP + L-threonine => ADP + H+ + L-Threonine O-3-phosphate in the cytosol. L threonine kinase (EC 2.7.1.177), no gene assigned.
- N1-(5-Phospho-alpha-D-ribosyl)-5,6-dimethylbenzimidazole + H2O => phosphate + N1-(alpha-D-ribosyl)-5,6-dimethylbenzimidazole in the cytosol. alpha-ribazole 5-phosphate phosphatase (EC 3.1.3.-), encoded by EC2862600_RS04500.

Genes: 1116024.3.2325_35.peg, WP_001300506.1, 1116024.3.1417.peg, EC2862600_RS11850, EC2862600_RS01490, WP_001399881.1, 1116024.3.2324_37.peg, EC2862600_RS08180, EC2862600_RS22570, 1116024.3.1606_29.peg, EC2862600_RS19770, EC2862600_RS22495, EC2862600_RS04500, 1116024.3.3899_1.peg